One subsystem of Path2Models BMID000000141919, a genome-scale metabolic model of Ralstonia pickettii (strain 12J): 5 reactions and 3 genes.
The model assigns no subsystems; reactions are grouped by the KEGG pathway of their KEGG reaction, so a group may be only a fragment of its pathway. Arrows are two-way because the pipeline did not curate directions.

- 2 Geranylgeranyl diphosphate <-> diphosphate(3-) + (1R,2R,3R)-prephytoene diphosphate in the intracellular. Geranylgeranyl-diphosphate:geranylgeranyl-diphosphate geranylgeranyltransferase (EC 2.5.1.32, 2.5.1.99), encoded by Rpic_1894.
- diphosphate(3-) + 15-cis-phytoene <-> (1R,2R,3R)-prephytoene diphosphate in the intracellular. prephytoene diphosphate:geranylgeranyl-diphosphate geranylgeranyltransferase (EC 2.5.1.32), encoded by Rpic_1894.
- diphosphate(3-) + all-trans-phytoene <-> (1R,2R,3R)-prephytoene diphosphate in the intracellular. prephytoene diphosphate:geranylgeranyl-diphosphate geranylgeranyltransferase (EC 2.5.1.32, 2.5.1.99), encoded by Rpic_1894.
- 2 Farnesyl diphosphate <-> diphosphate(3-) + presqualene diphosphate in the intracellular. farnesyl-diphosphate:farnesyl-diphosphate farnesyltransferase (EC 2.5.1.-, 2.5.1.103, 2.5.1.21, 2.5.1.96), encoded by MetaCyc_GH94_1916_MONOMER.
- dioxygen + torulene <-> 3-methylbut-2-enal + 4'-apo-beta-carotenal in the intracellular. torulene:oxygen 4',5'-oxidoreductase (bond-cleaving) (EC 1.13.11.59), encoded by MetaCyc_GH94_3978_MONOMER.

Genes: Rpic_1894, MetaCyc_GH94_3978_MONOMER, MetaCyc_GH94_1916_MONOMER

Subsystem: Carotenoid biosynthesis